Glycolysis / Gluconeogenesis in Shigella boydii Sb227
Subsystem of Shigella boydii Sb227_GCF_000012025.1.seed (wupeng1998/PEAR), a genome-scale metabolic model of Shigella boydii Sb227. It holds 18 reactions and 33 genes.
The model file names no subsystems; reactions are grouped by the subsystem or pathway that their identifiers have in BiGG, VMH, KEGG or MetaCyc, so a group may be only a fragment of its pathway.

1. ATP:oxaloacetate carboxy-lyase (transphosphorylating;phosphoenolpyruvate-forming) (rxn00247_c0), EC 4.1.1.49
   ATP + Oxaloacetate → ADP + CO2 + Phosphoenolpyruvate  (cytosol)
   Genes: WP_001265681.1

2. 2-phospho-D-glycerate hydro-lyase (phosphoenolpyruvate-forming) (rxn00459_c0), EC 4.2.1.11
   2-Phospho-D-glycerate ⇌ H2O + Phosphoenolpyruvate  (cytosol)
   Genes: WP_000036723.1

3. Salicin 6-phosphate glucohydrolase (rxn03482_c0), EC 3.2.1.86
   H2O + Salicin-6P → beta-D-Glucose 6-phosphate + Saligenin  (cytosol)
   Genes: WP_004986559.1 or WP_000110311.1

4. beta-D-Glucose 6-phosphate ketol-isomerase (rxn02380_c0), EC 5.3.1.9
   beta-D-Glucose 6-phosphate ⇌ D-fructose-6-phosphate  (cytosol)
   Genes: WP_000789986.1

5. D-Glyceraldehyde-3-phosphate:NAD+ oxidoreductase(phosphorylating) (rxn00781_c0), EC 1.2.1.12, 1.2.1.59
   NAD + Phosphate + Glyceraldehyde3-phosphate ⇌ NADH + H+ + 1,3-Bisphospho-D-glycerate  (cytosol)
   Genes: WP_000048696.1 or WP_000153502.1

6. ATP:3-phospho-D-glycerate 1-phosphotransferase (rxn01100_c0), EC 2.7.2.3
   ATP + 3-Phosphoglycerate ⇌ ADP + 1,3-Bisphospho-D-glycerate  (cytosol)
   Genes: WP_000111269.1

7. (S)-Lactate:NAD+ oxidoreductase (rxn00499_c0), EC 1.1.1.27
   NAD + L-Lactate ⇌ NADH + Pyruvate + H+  (cytosol)
   Genes: WP_000586966.1

8. ATP:pyruvate 2-O-phosphotransferase (rxn00148_c0), EC 2.7.1.40
   ATP + Pyruvate → ADP + Phosphoenolpyruvate + H+  (cytosol)
   Genes: WP_001295403.1 or WP_000091148.1

9. pyruvate:thiamin diphosphate acetaldehydetransferase (decarboxylating) (rxn00011_c0), EC 1.2.4.1, 2.2.1.6, 4.1.1.1
   Pyruvate + TPP + H+ → CO2 + 2-Hydroxyethyl-ThPP  (cytosol)
   Genes: ((WP_000984112.1 or WP_001181713.1 or WP_001355663.1) and (WP_000168480.1 or WP_001012626.1 or WP_000425674.1)) or WP_000003812.1

10. 2-(alpha-Hydroxyethyl)thiamine diphosphate:lipoamide (rxn02342_c0), EC 1.2.4.1
   Lipoamide + 2-Hydroxyethyl-ThPP ⇌ TPP + S-Acetyldihydrolipoamide  (cytosol)
   Genes: WP_000003812.1

11. acetyl-CoA:enzyme N6-(dihydrolipoyl)lysine S-acetyltransferase (rxn01871_c0), EC 2.3.1.12
   Acetyl-CoA + Dihydrolipoamide ⇌ CoA + S-Acetyldihydrolipoamide  (cytosol)
   Genes: WP_000963498.1

12. D-glyceraldehyde-3-phosphate aldose-ketose-isomerase (rxn00747_c0), EC 5.3.1.1
   Glyceraldehyde3-phosphate ⇌ Glycerone-phosphate  (cytosol)
   Genes: WP_001216325.1

13. Arbutin 6-phosphate glucohydrolase (rxn03481_c0), EC 3.2.1.86
   H2O + Arbutin-6P → Quinol + beta-D-Glucose 6-phosphate  (cytosol)
   Genes: WP_004986559.1 or WP_000110311.1

14. 2-Phospho-D-glycerate 2,3-phosphomutase (rxn01106_c0), EC 5.4.2.1, 5.4.2.11, 5.4.2.12
   2-Phospho-D-glycerate ⇌ 3-Phosphoglycerate  (cytosol)
   Genes: WP_001295305.1 or WP_000942342.1 or WP_000116565.1

15. Ethanol:NAD+ oxidoreductase (rxn00543_c0), EC 1.1.1.1, 1.1.1.71
   NAD + Ethanol ⇌ NADH + H+ + Acetaldehyde  (cytosol)
   Genes: WP_000357973.1 or WP_000301630.1 or WP_004988353.1 or WP_000168713.1

16. Acetaldehyde:NADP+ oxidoreductase (rxn00507_c0), EC 1.2.1.3, 1.2.1.4, 1.2.1.5
   H2O + NADP + Acetaldehyde ⇌ NADPH + Acetate + 2 H+  (cytosol)
   Genes: WP_004987302.1 or WP_000018760.1 or WP_000148939.1 or WP_001058826.1

17. alpha-D-Glucose 1-phosphate 1,6-phosphomutase (rxn00704_c0), EC 5.4.2.2, 5.4.2.5
   Glucose-1-phosphate ⇌ D-glucose-6-phosphate  (cytosol)
   Genes: WP_001297249.1

18. D-glucose 1-epimerase (rxn01171_c0), EC 5.1.3.3
   D-Glucose ⇌ beta-D-Glucose  (cytosol)
   Genes: WP_000931389.1